One subsystem of bg11-EX_photon_e:127.48-EX_fe2_e:6.61eminus05-EX_fe3_e:6.02eminus05-deletion_IsiA_28h_mv_30Context_Model (extrevaro/e-merlin), a genome-scale metabolic model of an organism or community that the file does not name: 30 reactions and 9 genes.
The model file names no subsystems; reactions are grouped by the subsystem or pathway that their identifiers have in BiGG, VMH, KEGG or MetaCyc, so a group may be only a fragment of its pathway.

- 2 H+ + O2 + Octadecanoyl-ACP (n-C18:0ACP) + 2 Reduced ferredoxin => 2 H2O + Cis-octadec-9-enoyl-[acyl-carrier protein] (n-C18 1) + 2 Oxidized ferredoxin in the cytosol. Stearoyl-CoA desaturase (delta-9 desaturase), encoded by SGL_RS15040.
- 1-octadec-9-enoyl-sn-glycerol 3-phosphate + Cis-octadec-9-enoyl-[acyl-carrier protein] (n-C18 1) => Acyl carrier protein + 1,2-dioctadec-9-enoyl-sn-glycerol 3-phosphate in the cytosol. 1-octadec-enoyl-sn-glycerol 3-phosphate O-acyltransferase (n-C18 1), encoded by SGL_RS12400.
- H+ + 1,2-dioctadec-9-enoyl-sn-glycerol 3-phosphate + CTP C9H12N3O14P3 => Diphosphate + CDP-1,2-dioctadec-9-enoylglycerol in the cytosol. CDP-diacylglycerol synthetase (n-C18 1), encoded by SGL_RS07110.
- CDP-1,2-dioctadec-9-enoylglycerol + Glycerol 3-phosphate => H+ + CMP C9H12N3O8P + Phosphatidylglycerophosphate (dioctadec-9-enoyl, n-C18 1) in the cytosol. Phosphatidylglycerol synthase (n-C18 1), encoded by SGL_RS11680.
- H2O + Phosphatidylglycerophosphate (dioctadec-9-enoyl, n-C18 1) => Phosphate + Phosphatidylglycerol (dioctadec-9-enoyl, n-C18 1) in the cytosol. Phosphatidylglycerol phosphate phosphatase (n-C18 1), no gene assigned.
- Cis-octadec-9-enoyl-[acyl-carrier protein] (n-C18 1) + Glycerol 3-phosphate => Acyl carrier protein + 1-octadec-9-enoyl-sn-glycerol 3-phosphate in the cytosol. Glycerol-3-phosphate acyltransferase (C18 1), encoded by SGL_RS04070 or SGL_RS09225.
- 2 H+ + O2 + Cis-octadec-9-enoyl-[acyl-carrier protein] (n-C18 1) + 2 Reduced ferredoxin => 2 H2O + Linoleoyl-ACP (n-C18 2ACP) + 2 Oxidized ferredoxin in the cytosol. Stearoyl-CoA desaturase (delta-12 desaturase), encoded by SGL_RS10130.
- 1-octadec-9-12-dienoyl-sn-glycerol 3-phosphate + Linoleoyl-ACP (n-C18 2ACP) => Acyl carrier protein + 1,2-dioctadec-9-12-dienoyl-sn-glycerol 3-phosphate in the cytosol. 1-octadec-enoyl-sn-glycerol 3-phosphate O-acyltransferase (n-C18 2), encoded by SGL_RS12400.
- H+ + 1,2-dioctadec-9-12-dienoyl-sn-glycerol 3-phosphate + CTP C9H12N3O14P3 => Diphosphate + CDP-1,2-dioctadec-9-12-dienoylglycerol in the cytosol. CDP-diacylglycerol synthetase (n-C18 2), encoded by SGL_RS07110.
- CDP-1,2-dioctadec-9-12-dienoylglycerol + Glycerol 3-phosphate => H+ + CMP C9H12N3O8P + Phosphatidylglycerophosphate (dioctadec-9-12-dienoyl, n-C18 2) in the cytosol. Phosphatidylglycerol synthase (n-C18 2), encoded by SGL_RS11680.
- H2O + Phosphatidylglycerophosphate (dioctadec-9-12-dienoyl, n-C18 2) => Phosphate + Phosphatidylglycerol (dioctadec-9-12-dienoyl, n-C18 2) in the cytosol. Phosphatidylglycerol phosphate phosphatase (n-C18 2), no gene assigned.
- Linoleoyl-ACP (n-C18 2ACP) + Glycerol 3-phosphate => Acyl carrier protein + 1-octadec-9-12-dienoyl-sn-glycerol 3-phosphate in the cytosol. Glycerol-3-phosphate acyltransferase (C18 2), encoded by SGL_RS04070 or SGL_RS09225.
- 2 H+ + O2 + Linoleoyl-ACP (n-C18 2ACP) + 2 Reduced ferredoxin => 2 H2O + 2 Oxidized ferredoxin + A-lineloyl-ACP (n-C18 3ACP) in the cytosol. Stearoyl-CoA desaturase (delta-15 desaturase), encoded by SGL_RS10825.
- 1-octadec-9-12-15-trienoyl-sn-glycerol 3-phosphate + A-lineloyl-ACP (n-C18 3ACP) => Acyl carrier protein + 1,2-dioctadec-9-12-15-trienoyl-sn-glycerol 3-phosphate in the cytosol. 1-octadec-enoyl-sn-glycerol 3-phosphate O-acyltransferase (n-C18 3), encoded by SGL_RS12400.
- H+ + 1,2-dioctadec-9-12-15-trienoyl-sn-glycerol 3-phosphate + CTP C9H12N3O14P3 => Diphosphate + CDP-1,2-dioctadec-9-12-15-trienoylglycerol in the cytosol. CDP-diacylglycerol synthetase (n-C18 3), encoded by SGL_RS07110.
- CDP-1,2-dioctadec-9-12-15-trienoylglycerol + Glycerol 3-phosphate => H+ + CMP C9H12N3O8P + Phosphatidylglycerophosphate (dioctadec-9-12-15-trienoyl, n-C18 3) in the cytosol. Phosphatidylglycerol synthase (n-C18 3), encoded by SGL_RS11680.
- H2O + Phosphatidylglycerophosphate (dioctadec-9-12-15-trienoyl, n-C18 3) => Phosphate + Phosphatidylglycerol (dioctadec-9-12-15-trienoyl, n-C18 3) in the cytosol. Phosphatidylglycerol phosphate phosphatase (n-C18 3), no gene assigned.
- A-lineloyl-ACP (n-C18 3ACP) + Glycerol 3-phosphate => Acyl carrier protein + 1-octadec-9-12-15-trienoyl-sn-glycerol 3-phosphate in the cytosol. Glycerol-3-phosphate acyltransferase (C18 3), encoded by SGL_RS04070 or SGL_RS09225.
- 2 H+ + O2 + 2 Reduced ferredoxin + A-lineloyl-ACP (n-C18 3ACP) => 2 H2O + OctadecatetraenoilACP + 2 Oxidized ferredoxin in the cytosol. Stearoyl-CoA desaturase (delta-6 desaturase), encoded by SGL_RS11885.
- 1-octadec-6-9-12-15-tetraenoyl-sn-glycerol 3-phosphate + OctadecatetraenoilACP => Acyl carrier protein + 1,2-dioctadec-6-9-12-15-tetraenoyl-sn-glycerol 3-phosphate in the cytosol. 1-octadec-enoyl-sn-glycerol 3-phosphate O-acyltransferase (n-C18 4), encoded by SGL_RS12400.
- H+ + 1,2-dioctadec-6-9-12-15-tetraenoyl-sn-glycerol 3-phosphate + CTP C9H12N3O14P3 => Diphosphate + CDP-1,2-dioctadec-6-9-12-15-tetraenoylglycerol in the cytosol. CDP-diacylglycerol synthetase (n-C18 4), encoded by SGL_RS07110.
- CDP-1,2-dioctadec-6-9-12-15-tetraenoylglycerol + Glycerol 3-phosphate => H+ + CMP C9H12N3O8P + Phosphatidylglycerophosphate (dioctadec-6-9-12-15-tetraenoyl, n-C18 4) in the cytosol. Phosphatidylglycerol synthase (n-C18 4), encoded by SGL_RS11680.
- H2O + Phosphatidylglycerophosphate (dioctadec-6-9-12-15-tetraenoyl, n-C18 4) => Phosphate + Phosphatidylglycerol (dioctadec-6-9-12-15-tetraenoyl, n-C18 4) in the cytosol. Phosphatidylglycerol phosphate phosphatase (n-C18 4), no gene assigned.
- OctadecatetraenoilACP + Glycerol 3-phosphate => Acyl carrier protein + 1-octadec-6-9-12-15-tetraenoyl-sn-glycerol 3-phosphate in the cytosol. Glycerol-3-phosphate acyltransferase (C18 3), encoded by SGL_RS04070 or SGL_RS09225.
- 2 H+ + O2 + Linoleoyl-ACP (n-C18 2ACP) + 2 Reduced ferredoxin => 2 H2O + G-linolenoilACP + 2 Oxidized ferredoxin in the cytosol. Stearoyl-CoA desaturase (delta-6 desaturase), encoded by SGL_RS11885.
- 1-octadec-6-9-12trienoyl-sn-glycerol 3-phosphate + G-linolenoilACP => Acyl carrier protein + 1,2-dioctadec-6-9-12-trienoyl-sn-glycerol 3-phosphate in the cytosol. 1-octadec-enoyl-sn-glycerol 3-phosphate O-acyltransferase (n-C18 3), encoded by SGL_RS12400.
- H+ + 1,2-dioctadec-6-9-12-trienoyl-sn-glycerol 3-phosphate + CTP C9H12N3O14P3 => Diphosphate + CDP-1,2-dioctadec-6-9-12-trienoylglycerol in the cytosol. CDP-diacylglycerol synthetase (n-C18 3), encoded by SGL_RS07110.
- CDP-1,2-dioctadec-6-9-12-trienoylglycerol + Glycerol 3-phosphate => H+ + CMP C9H12N3O8P + Phosphatidylglycerophosphate (dioctadec-6-9-12-trienoyl, n-C18 3) in the cytosol. Phosphatidylglycerol synthase (n-C18 3), encoded by SGL_RS11680.
- H2O + Phosphatidylglycerophosphate (dioctadec-6-9-12-trienoyl, n-C18 3) => Phosphate + Phosphatidylglycerol (dioctadec-6-9-12-trienoyl, n-C18 3) in the cytosol. Phosphatidylglycerol phosphate phosphatase (n-C18 3), no gene assigned.
- G-linolenoilACP + Glycerol 3-phosphate => Acyl carrier protein + 1-octadec-6-9-12trienoyl-sn-glycerol 3-phosphate in the cytosol. Glycerol-3-phosphate acyltransferase (C18 4), encoded by SGL_RS04070 or SGL_RS09225.

Genes: SGL_RS12400, SGL_RS04070, SGL_RS09225, SGL_RS07110, SGL_RS10130, SGL_RS10825, SGL_RS11885, SGL_RS15040, SGL_RS11680

Subsystem: Fatty acid biosynthesis